# Glycine, serine and threonine metabolism - Palleronia sp. THAF1
KEGG pathway maru00260
Organism: Palleronia sp. THAF1 (Prokaryotes > Bacteria > Alphaproteobacteria > Palleronia)
Projected from a reference pathway through KEGG orthologs, so not all of it need apply to this organism.
Class: Metabolism > Amino acid metabolism

[Serine biosynthesis, glycerate-3P => serine (module M00020, complete in this genome)]
1) 3-Phospho-D-glycerate <=> 3-Phosphonooxypyruvate. 3-Phospho-D-glycerate + NAD+ <=> 3-Phosphonooxypyruvate + NADH + H+ (R01513, EC 1.1.1.95). Catalysed by D-3-phosphoglycerate dehydrogenase / 2-oxoglutarate reductase: serA (FIU81_01275).
2) 3-Phosphonooxypyruvate <=> O-Phospho-L-serine. O-Phospho-L-serine + 2-Oxoglutarate <=> 3-Phosphonooxypyruvate + L-Glutamate (R04173, EC 2.6.1.52). Catalysed by phosphoserine aminotransferase: serC (FIU81_01270).
3) O-Phospho-L-serine => L-Serine. O-Phospho-L-serine + H2O <=> L-Serine + Orthophosphate (R00582, EC 3.1.3.3). Catalysed by phosphoserine phosphatase: serB (FIU81_01190).

[Betaine biosynthesis, choline => betaine (module M00555, complete in this genome)]
1) Choline => Betaine aldehyde. Choline + Acceptor <=> Betaine aldehyde + Reduced acceptor (R01025, EC 1.1.99.1). Catalysed by choline dehydrogenase: betA (FIU81_04960).
2) Betaine aldehyde => Betaine. Betaine aldehyde + NAD+ + H2O <=> Betaine + NADH + 2 H+ (R02565, EC 1.2.1.8). Catalysed by betaine-aldehyde dehydrogenase: betB (FIU81_04965). Alternatively: Betaine aldehyde + NADP+ + H2O <=> Betaine + NADPH + 2 H+ (R02566, EC 1.2.1.8). Catalysed by betaine-aldehyde dehydrogenase: betB.

[Glycine cleavage system (module M00621, complete in this genome)]
1) Glycine + Lipoylprotein <=> [Protein]-S8-aminomethyldihydrolipoyllysine + CO2 (R03425, EC 1.4.4.2). Catalysed by glycine cleavage system P protein (glycine dehydrogenase): gcvP (FIU81_12495).
2) [Protein]-S8-aminomethyldihydrolipoyllysine + Tetrahydrofolate <=> Dihydrolipoylprotein + 5,10-Methylenetetrahydrofolate + Ammonia (R04125, EC 2.1.2.10). Catalysed by glycine cleavage system T protein (aminomethyltransferase): gcvT2 (FIU81_12505).
3) Dihydrolipoylprotein => Lipoylprotein. Dihydrolipoylprotein + NAD+ <=> Lipoylprotein + NADH + H+ (R03815, EC 1.8.1.4). Catalysed by dihydrolipoyl dehydrogenase: lpdA (FIU81_09700), lpd3 (FIU81_04025).
4) From the substrate of step 2: Glycine + Tetrahydrofolate => Ammonia + 5,10-Methylenetetrahydrofolate. Glycine + Tetrahydrofolate + NAD+ <=> 5,10-Methylenetetrahydrofolate + Ammonia + CO2 + NADH + H+ (R01221, EC 1.4.1.27). Catalysed by glycine cleavage system P protein (glycine dehydrogenase): gcvP; dihydrolipoyl dehydrogenase: lpdA, lpd3; glycine cleavage system T protein (aminomethyltransferase): gcvT2; glycine cleavage system H protein: gcvH (FIU81_12500).

[Threonine biosynthesis, aspartate => homoserine => threonine (module M00018, partly present)]
1) L-Aspartate => 4-Phospho-L-aspartate. ATP + L-Aspartate <=> ADP + 4-Phospho-L-aspartate (R00480, EC 2.7.2.4). Catalysed by aspartate kinase: ask (FIU81_11915).
2) 4-Phospho-L-aspartate => L-Aspartate 4-semialdehyde. L-Aspartate 4-semialdehyde + Orthophosphate + NADP+ <=> 4-Phospho-L-aspartate + NADPH + H+ (R02291, EC 1.2.1.11). Catalysed by aspartate-semialdehyde dehydrogenase: asd2 (FIU81_14845).
3) L-Aspartate 4-semialdehyde <=> L-Homoserine. L-Homoserine + NAD+ <=> L-Aspartate 4-semialdehyde + NADH + H+ (R01773, EC 1.1.1.3). Catalysed by homoserine dehydrogenase: hom (FIU81_04810). Alternatively: L-Homoserine + NADP+ <=> L-Aspartate 4-semialdehyde + NADPH + H+ (R01775, EC 1.1.1.3). Catalysed by homoserine dehydrogenase: hom.
4) L-Homoserine => O-Phospho-L-homoserine. Reaction R01771. No gene is listed for this step.
5) O-Phospho-L-homoserine => L-Threonine. O-Phospho-L-homoserine + H2O <=> L-Threonine + Orthophosphate (R01466, EC 4.2.3.1). Catalysed by threonine synthase: thrC (FIU81_01925).

[Betaine degradation, bacteria, betaine => pyruvate (module M00975, partly present)]
1) Betaine => N,N-Dimethylglycine. Reaction R13016. No gene is listed for this step.
2) N,N-Dimethylglycine => Sarcosine. N,N-Dimethylglycine + Tetrahydrofolate + Electron-transferring flavoprotein <=> Sarcosine + 5,10-Methylenetetrahydrofolate + Reduced electron-transferring flavoprotein (R01565, EC 1.5.8.4). Catalysed by dimethylglycine dehydrogenase: mlr (FIU81_03420).
3) Sarcosine => Glycine. Sarcosine + H2O + Oxygen <=> Glycine + Formaldehyde + Hydrogen peroxide (R00610, EC 1.5.3.1). Catalysed by sarcosine oxidase, subunit alpha: gcvT1 (FIU81_07235); sarcosine oxidase, subunit beta: soxB (FIU81_07250); sarcosine oxidase, subunit delta: FIU81_07240; sarcosine oxidase, subunit gamma: FIU81_07230. Alternatively: Sarcosine + Tetrahydrofolate + Oxygen <=> Glycine + 5,10-Methylenetetrahydrofolate + Hydrogen peroxide (R12967, EC 1.5.3.24). Catalysed by sarcosine oxidase, subunit alpha: gcvT1; sarcosine oxidase, subunit beta: soxB; sarcosine oxidase, subunit delta: FIU81_07240; sarcosine oxidase, subunit gamma: FIU81_07230.
4) Glycine <=> L-Serine. 5,10-Methylenetetrahydrofolate + Glycine + H2O <=> Tetrahydrofolate + L-Serine (R00945, EC 2.1.2.1). Catalysed by glycine hydroxymethyltransferase: glyA1 (FIU81_03765).
5) L-Serine => Pyruvate. L-Serine <=> Pyruvate + Ammonia (R00220, EC 4.3.1.17, 4.3.1.19). Catalysed by L-serine dehydratase: sdaA (FIU81_02020); threonine dehydratase: ilvA (FIU81_16005), tdcB (FIU81_12445).

[Ectoine degradation, ectoine => aspartate (module M00919, partly present)]
1) Ectoine => N(alpha)-Acetyl-L-2,4-diaminobutyrate. Ectoine + H2O <=> N(alpha)-Acetyl-L-2,4-diaminobutyrate (R09800, EC 3.5.4.44). Catalysed by ectoine hydrolase: FIU81_12470.
2) N(alpha)-Acetyl-L-2,4-diaminobutyrate => L-2,4-Diaminobutanoate. Reaction R09801. No gene is listed for this step.
3) L-2,4-Diaminobutanoate => L-Aspartate 4-semialdehyde. L-Glutamate + L-Aspartate 4-semialdehyde <=> 2-Oxoglutarate + L-2,4-Diaminobutanoate (R06977, EC 2.6.1.76). Catalysed by L-2,4-diaminobutyrate transaminase: tpa (FIU81_12465).
4) L-Aspartate 4-semialdehyde => L-Aspartate. Reaction R09805. No gene is listed for this step.

[Further reactions]
5-Hydroxyectoine <=> (2S,3S)-2-Acetamido-3-hydroxy-4-aminobutyrate. 5-Hydroxyectoine + H2O <=> (2S,3S)-2-Acetamido-3-hydroxy-4-aminobutyrate (R13638, EC 3.5.4.44). Catalysed by ectoine hydrolase: FIU81_12470.
L-Threonine <=> Glycine. L-Threonine <=> Glycine + Acetaldehyde (R00751, EC 4.1.2.48). Catalysed by threonine aldolase: ltaE (FIU81_13180).
Glycine <=> Glyoxylate. Glycine + 2-Oxoglutarate <=> Glyoxylate + L-Glutamate (R00372, EC 2.6.1.44). Catalysed by alanine-glyoxylate transaminase / serine-glyoxylate transaminase / serine-pyruvate transaminase: FIU81_10195.
Creatine => Sarcosine. Creatine + H2O <=> Sarcosine + Urea (R01566, EC 3.5.3.3). Catalysed by creatinase: FIU81_09290.
Glycine => 5-Aminolevulinate. Succinyl-CoA + Glycine <=> 5-Aminolevulinate + CoA + CO2 (R00830, EC 2.3.1.37). Catalysed by 5-aminolevulinate synthase: hemA3 (FIU81_16425), hemA1 (FIU81_09745), hemA2 (FIU81_10255).
Glycine <=> L-Allothreonine. L-Allothreonine <=> Glycine + Acetaldehyde (R06171, EC 4.1.2.48). Catalysed by threonine aldolase: ltaE.
L-Threonine => 2-Oxobutanoate. L-Threonine <=> 2-Oxobutanoate + Ammonia (R00996, EC 4.3.1.19). Catalysed by threonine dehydratase: ilvA, tdcB.
L-Serine <=> Hydroxypyruvate. L-Serine + Pyruvate <=> Hydroxypyruvate + L-Alanine (R00585, EC 2.6.1.51). Catalysed by alanine-glyoxylate transaminase / serine-glyoxylate transaminase / serine-pyruvate transaminase: FIU81_10195.
L-Serine <=> Glycine. L-Serine + Glyoxylate <=> Hydroxypyruvate + Glycine (R00588, EC 2.6.1.45). Catalysed by alanine-glyoxylate transaminase / serine-glyoxylate transaminase / serine-pyruvate transaminase: FIU81_10195.
L-Serine => L-Tryptophan. L-Serine + Indoleglycerol phosphate <=> L-Tryptophan + D-Glyceraldehyde 3-phosphate + H2O (R02722, EC 4.2.1.20). Catalysed by tryptophan synthase alpha chain: trpA (FIU81_03690); tryptophan synthase beta chain: trpB (FIU81_12275).
D-Glycerate <=> Hydroxypyruvate. D-Glycerate + NAD+ <=> Hydroxypyruvate + NADH + H+ (R01388, EC 1.1.1.81). Catalysed by glyoxylate/hydroxypyruvate reductase: ghrA (FIU81_08415).
D-Glycerate <=> Hydroxypyruvate. D-Glycerate + NADP+ <=> Hydroxypyruvate + NADPH + H+ (R01392, EC 1.1.1.79, 1.1.1.81). Catalysed by glyoxylate/hydroxypyruvate reductase: ghrA.
D-Glycerate => 2-Phospho-D-glycerate. D-Glycerate + ATP <=> 2-Phospho-D-glycerate + ADP (R08572, EC 2.7.1.165). Catalysed by glycerate 2-kinase: ttuD (FIU81_05595).
2-Phospho-D-glycerate <=> 3-Phospho-D-glycerate (R01518, EC 5.4.2.12). Catalysed by 2,3-bisphosphoglycerate-independent phosphoglycerate mutase: gpmI (FIU81_16070).

[Modules complete in this genome]
Serine biosynthesis, glycerate-3P => serine (M00020)
Betaine biosynthesis, choline => betaine (M00555)
Glycine cleavage system (M00621)
